Cardiolipin Biosynthesis CL(a-13:0/i-16:0/a-21:0/23:0) (SMP0567674)

Organism: Bos taurus
Category: Metabolite Pathway / Metabolic
Propagated by homology from SMP0439743

Summary:
Cardiolipin (CL) is an important component of the inner mitochondrial membrane where it constitutes about 20% of the total lipid composition. It is essential for the optimal function of numerous enzymes that are involved in mitochondrial energy metabolism (Wikipedia). Cardiolipin biosynthesis occurs mainly in the mitochondria, but there also exists an alternative synthesis route for CDP-diacylglycerol that takes place in the endoplasmic reticulum. This second route may supplement this pathway. All membrane-localized enzymes are coloured dark green in the image. First, dihydroxyacetone phosphate (or glycerone phosphate) from glycolysis is used by the cytosolic enzyme glycerol-3-phosphate dehydrogenase [NAD(+)] to synthesize sn-glycerol 3-phosphate. Second, the mitochondrial outer membrane enzyme glycerol-3-phosphate acyltransferase esterifies an acyl-group to the sn-1 position of sn-glycerol 3-phosphate to form 1-acyl-sn-glycerol 3-phosphate (lysophosphatidic acid or LPA). Third, the enzyme 1-acyl-sn-glycerol-3-phosphate acyltransferase converts LPA into phosphatidic acid (PA or 1,2-diacyl-sn-glycerol 3-phosphate) by esterifying an acyl-group to the sn-2 position of the glycerol backbone. PA is then transferred to the inner mitochondrial membrane to continue cardiolipin synthesis. Fourth, magnesium-dependent phosphatidate cytidylyltransferase catalyzes the conversion of PA into CDP-diacylglycerol. Fifth, CDP-diacylglycerol--glycerol-3-phosphate 3-phosphatidyltransferase synthesizes phosphatidylglycerophosphate (PGP). Sixth, phosphatidylglycerophosphatase and protein-tyrosine phosphatase dephosphorylates PGP to form phosphatidylglycerol (PG). Last, cardiolipin synthase catalyzes the synthesis of cardiolipin by transferring a phosphatidyl group from a second CDP-diacylglycerol to PG. It requires a divalent metal cation cofactor.

Reactions among these elements:
1. Dihydroxyacetone phosphate + NADH => Glycerol 3-phosphate + NAD; enzyme: Glycerol-3-phosphate dehydrogenase [NAD(+)], cytoplasmic (GPD1)
2. Anteisotridecanoyl-CoA + Glycerol 3-phosphate => Coenzyme A + LysoPA(a-13:0/0:0); enzyme: Glycerol-3-phosphate acyltransferase
3. LysoPA(a-13:0/0:0) + Isohexadecanoyl-CoA => PA(a-13:0/i-16:0) + Coenzyme A; enzyme: 1-Acyl-sn-glycerol-3-phosphate acyltransferase epsilon
4. Cytidine triphosphate + PA(a-13:0/i-16:0) => Pyrophosphate + CDP-DG(a-13:0/i-16:0); enzyme: Phosphatidate cytidylyltransferase 2
5. CDP-DG(a-13:0/i-16:0) + Glycerol 3-phosphate => PGP(a-13:0/i-16:0) + Cytidine monophosphate; enzyme: CDP-diacylglycerol--glycerol-3-phosphate 3-phosphatidyltransferase, mitochondrial

Proteins:
Glycerol-3-phosphate dehydrogenase [NAD(+)], cytoplasmic (GPD1, Q5EA88); Glycerol-3-phosphate dehydrogenase [NAD(+)], cytoplasmic (GPD1, Q2HJE6); Phosphatidate cytidylyltransferase 2 (CDS2, A0JNC1); CDP-diacylglycerol--glycerol-3-phosphate 3-phosphatidyltransferase, mitochondrial (PGS1, Q2KJ28); Glycerol-3-phosphate acyltransferase; 1-Acyl-sn-glycerol-3-phosphate acyltransferase epsilon; Phosphatidylglycerophosphatase and protein-tyrosine phosphatase 1; Cardiolipin synthase

Genes in the diagram:
GPAM, AGPAT4, PTPMT1, CRLS1

Metabolites:
Anteisotridecanoyl-CoA; CDP-DG(a-13:0/i-16:0); Coenzyme A; Cytidine monophosphate; Cytidine triphosphate; Dihydroxyacetone phosphate; Glycerol 3-phosphate; Hydrogen Ion; Isohexadecanoyl-CoA; LysoPA(a-13:0/0:0); NAD; NADH; PA(a-13:0/i-16:0); PG(16:0/16:0); PGP(a-13:0/i-16:0); Phosphate; Pyrophosphate; Water

References:
PMID 16305752, PMID 16276094, PMID 19393038